modelS_change4_glutamate_glutamine_130917_rev_GLUDxi_GLUDyi (tjasakumelj/gem_sco): Valine, leucine and isoleucine biosynthesis
Organism: Streptomyces coelicolor A3(2)
4 reactions and 2 genes.
The model file names no subsystems; reactions are grouped by the subsystem or pathway that their identifiers have in BiGG, VMH, KEGG or MetaCyc, so a group may be only a fragment of its pathway.

1. (R)-2,3-Dihydroxy-3-methylbutanoate:NADP+ oxidoreductase (isomerizing)
   Nicotinamide adenine dinucleotide phosphate + (R)-2,3-Dihydroxy-3-methylbutanoate <=> Nicotinamide adenine dinucleotide phosphate - reduced + H+ + 3-Hydroxy-3-methyl-2-oxobutanoic acid  (cytoplasm)
   Genes: SCO5514 and SCO7154

2. (S)-2-Acetolactate methylmutase
   (S)-2-Acetolactate <=> 3-Hydroxy-3-methyl-2-oxobutanoic acid  (cytoplasm)
   Genes: SCO5514 and SCO7154

3. (S)-2-Aceto-2-hydroxybutanoate:NADP+ oxidoreductase (isomerizing)
   (S)-2-Aceto-2-hydroxybutanoate <=> (R)-3-Hydroxy-3-methyl-2-oxopentanoate  (cytoplasm)
   Genes: SCO5514 and SCO7154

4. (R)-2,3-Dihydroxy-3-methylpentanoate:NADP+ oxidoreductase (isomerizing)
   Nicotinamide adenine dinucleotide phosphate + (R)-2,3-Dihydroxy-3-methylpentanoate <=> Nicotinamide adenine dinucleotide phosphate - reduced + H+ + (R)-3-Hydroxy-3-methyl-2-oxopentanoate  (cytoplasm)
   Genes: SCO5514 and SCO7154